Pathway: Chlorocyclohexane and chlorobenzene degradation - Arthrobacter sp. 'calajunan' LS16
KEGG pathway arl00361
Organism: Arthrobacter sp. 'calajunan' LS16 (Prokaryotes > Bacteria > Actinomycetota > Arthrobacter)
Genes are placed on KEGG's reference pathway by orthology. The organism may not use every step.
Only part of this genome's gene assignments is listed here.
Class: Metabolism > Xenobiotics biodegradation and metabolism

Reactions:
- 2,5-Dichloro-carboxymethylenebut-2-en-4-olide => 2,5-Dichloro-4-oxohex-2-enedioate. 2,5-Dichloro-carboxymethylenebut-2-en-4-olide + H2O <=> 2,5-Dichloro-4-oxohex-2-enedioate (R06835, EC 3.1.1.45). Catalysed by carboxymethylenebutenolidase: AFL94_00180.
- cis-2-Chloro-4-carboxymethylenebut-2-en-1,4-olide => 2-Chloromaleylacetate. cis-2-Chloro-4-carboxymethylenebut-2-en-1,4-olide + H2O <=> 2-Chloromaleylacetate (R05511, EC 3.1.1.45). Catalysed by carboxymethylenebutenolidase: AFL94_00180.
- trans-4-Carboxymethylenebut-2-en-4-olide => 2-Maleylacetate. trans-4-Carboxymethylenebut-2-en-4-olide + H2O <=> 2-Maleylacetate (R06838, EC 3.1.1.45). Catalysed by carboxymethylenebutenolidase: AFL94_00180.
- cis-4-Carboxymethylenebut-2-en-4-olide => 2-Maleylacetate. cis-4-Carboxymethylenebut-2-en-4-olide + H2O <=> 2-Maleylacetate (R03893, EC 3.1.1.45). Catalysed by carboxymethylenebutenolidase: AFL94_00180.
- Protoanemonin => cis-Acetylacrylate. Protoanemonin + H2O <=> cis-Acetylacrylate (R05510, EC 3.1.1.45). Catalysed by carboxymethylenebutenolidase: AFL94_00180.
- 4-Chlorocatechol => 5-Chloro-2-hydroxymuconic semialdehyde. 4-Chlorocatechol + Oxygen <=> 5-Chloro-2-hydroxymuconic semialdehyde (R05406, EC 1.13.11.2). Catalysed by catechol 2,3-dioxygenase: AFL94_07490.
- 2,3,5-Trichlorodienelactone => 2,3,5-Trichloromaleylacetate. 2,3,5-Trichlorodienelactone + H2O <=> 2,3,5-Trichloromaleylacetate (R09136, EC 3.1.1.45). Catalysed by carboxymethylenebutenolidase: AFL94_00180.
